Nicotinate and nicotinamide metabolism in Lactiplantibacillus paraplantarum
Subsystem of Lactobacillus paraplantarum L-ZS9 (Tjmoutinho/Lactobacillus), a genome-scale metabolic model of Lactiplantibacillus paraplantarum. It holds 8 reactions and 9 genes.
The model file names no subsystems; reactions are grouped by the subsystem or pathway that their identifiers have in BiGG, VMH, KEGG or MetaCyc, so a group may be only a fragment of its pathway.

1. Nicotinamide amidohydrolase (rxn00938_c), EC 3.5.1.19, 3.5.1.4
   H2O + Nicotinamide => NH3 + Niacin  (cytosol)
   Genes: 60520_._3_._peg_._2858

2. Nicotinate D-ribonucleotide:diphosphate phosphoribosyltransferase (rxn01265_c), EC 2.4.2.11
   PPi + Nicotinate ribonucleotide <=> PRPP + Niacin  (cytosol)
   Genes: 60520_._3_._peg_._176 or 60520_._3_._peg_._527

3. Nicotinate-nucleotide:pyrophosphate phosphoribosyltransferase (carboxylating) (rxn02402_c), EC 2.4.2.19
   H+ + PRPP + Quinolinate => CO2 + PPi + Nicotinate ribonucleotide  (cytosol)
   Genes: 60520_._3_._peg_._2016

4. ATP:nicotinamide-nucleotide adenylyltransferase (rxn02155_c), EC 2.7.7.1, 2.7.7.18
   ATP + Nicotinate ribonucleotide <=> PPi + Deamido-NAD  (cytosol)
   Genes: 60520_._3_._peg_._2313 or 60520_._3_._peg_._2313

5. deamido-NAD+:ammonia ligase (AMP-forming) (rxn00138_c), EC 6.3.1.5, 6.3.5.1
   ATP + NH3 + Deamido-NAD => NAD + PPi + AMP + 2 H+  (cytosol)
   Genes: 60520_._3_._peg_._526

6. ATP:N-ribosylnicotinamide 5'-phosphotransferase (rxn01671_c), EC 2.7.1.22
   ATP + N-Ribosylnicotinamide <=> ADP + H+ + Nicotinamide ribonucleotide  (cytosol)
   Genes: 60520_._3_._peg_._1595 or 60520_._3_._peg_._985

7. ATP:nicotinamide-nucleotide adenylyltransferase (rxn00105_c), EC 2.7.7.1, 2.7.7.18
   ATP + Nicotinamide ribonucleotide <=> NAD + PPi  (cytosol)
   Genes: 60520_._3_._peg_._2313

8. ATP:NAD+ 2'-phosphotransferase (rxn00077_c), EC 2.7.1.23
   ATP + NAD <=> NADP + ADP + H+  (cytosol)
   Genes: 60520_._3_._peg_._1416